ecModel (SysBioChalmers/EnzymeConstrained_humanModels): Vitamin E metabolism (part 3 of 4)
Organism: Homo sapiens
493 reactions and 55 genes.

228. (No13) (HMR_6486No13)
   1.5288e-07 prot_Q16836 [extracellular] + pmet_HMR_6486 [mitochondria] => 7-carboxy-alpha-chromanol [mitochondria] + AMP [mitochondria] + H2O2 [mitochondria] + NADH [mitochondria] + PPi [mitochondria] + propanoyl-CoA [mitochondria]
   Genes: HADH

229. (No14) (HMR_6486No14)
   0.0095785 prot_O14975 [extracellular] + pmet_HMR_6486 [mitochondria] => 7-carboxy-alpha-chromanol [mitochondria] + AMP [mitochondria] + H2O2 [mitochondria] + NADH [mitochondria] + PPi [mitochondria] + propanoyl-CoA [mitochondria]
   Genes: SLC27A2

230. (No15) (HMR_6486No15)
   4.6296e-05 prot_Q5K4L6 [extracellular] + pmet_HMR_6486 [mitochondria] => 7-carboxy-alpha-chromanol [mitochondria] + AMP [mitochondria] + H2O2 [mitochondria] + NADH [mitochondria] + PPi [mitochondria] + propanoyl-CoA [mitochondria]
   Genes: SLC27A3

231. (No16) (HMR_6486No16)
   4.6296e-05 prot_Q4L235 [extracellular] + pmet_HMR_6486 [mitochondria] => 7-carboxy-alpha-chromanol [mitochondria] + AMP [mitochondria] + H2O2 [mitochondria] + NADH [mitochondria] + PPi [mitochondria] + propanoyl-CoA [mitochondria]
   Genes: AASDH

232. (No17) (HMR_6486No17)
   12.8601 prot_Q15067 [extracellular] + pmet_HMR_6486 [mitochondria] => 7-carboxy-alpha-chromanol [mitochondria] + AMP [mitochondria] + H2O2 [mitochondria] + NADH [mitochondria] + PPi [mitochondria] + propanoyl-CoA [mitochondria]
   Genes: ACOX1

233. (No18) (HMR_6486No18)
   4.6296e-05 prot_Q96CM8 [extracellular] + pmet_HMR_6486 [mitochondria] => 7-carboxy-alpha-chromanol [mitochondria] + AMP [mitochondria] + H2O2 [mitochondria] + NADH [mitochondria] + PPi [mitochondria] + propanoyl-CoA [mitochondria]
   Genes: ACSF2

234. (No19) (HMR_6486No19)
   4.6296e-05 prot_Q6P1M0 [extracellular] + pmet_HMR_6486 [mitochondria] => 7-carboxy-alpha-chromanol [mitochondria] + AMP [mitochondria] + H2O2 [mitochondria] + NADH [mitochondria] + PPi [mitochondria] + propanoyl-CoA [mitochondria]
   Genes: SLC27A4

235. (No20) (HMR_6486No20)
   1.8769e-05 prot_P42765 [extracellular] + pmet_HMR_6486 [mitochondria] => 7-carboxy-alpha-chromanol [mitochondria] + AMP [mitochondria] + H2O2 [mitochondria] + NADH [mitochondria] + PPi [mitochondria] + propanoyl-CoA [mitochondria]
   Genes: ACAA2

236. (No21) (HMR_6486No21)
   4.6296e-05 prot_Q4G176 [extracellular] + pmet_HMR_6486 [mitochondria] => 7-carboxy-alpha-chromanol [mitochondria] + AMP [mitochondria] + H2O2 [mitochondria] + NADH [mitochondria] + PPi [mitochondria] + propanoyl-CoA [mitochondria]
   Genes: ACSF3

237. (No22) (HMR_6486No22)
   8.4175e-07 prot_Q8N9L9 [extracellular] + pmet_HMR_6486 [mitochondria] => 7-carboxy-alpha-chromanol [mitochondria] + AMP [mitochondria] + H2O2 [mitochondria] + NADH [mitochondria] + PPi [mitochondria] + propanoyl-CoA [mitochondria]
   Genes: ACOT4

238. (No23) (HMR_6486No23)
   8.4175e-07 prot_Q86TX2 [extracellular] + pmet_HMR_6486 [mitochondria] => 7-carboxy-alpha-chromanol [mitochondria] + AMP [mitochondria] + H2O2 [mitochondria] + NADH [mitochondria] + PPi [mitochondria] + propanoyl-CoA [mitochondria]
   Genes: ACOT1

239. (No24) (HMR_6486No24)
   4.5612e-06 prot_Q9UHK6 [extracellular] + pmet_HMR_6486 [mitochondria] => 7-carboxy-alpha-chromanol [mitochondria] + AMP [mitochondria] + H2O2 [mitochondria] + NADH [mitochondria] + PPi [mitochondria] + propanoyl-CoA [mitochondria]
   Genes: AMACR

240. (No2) (HMR_6484No2)
   1.5288e-07 prot_Q99714 [extracellular] + pmet_HMR_6484 [mitochondria] => 9-carboxy-alpha-chromanol [mitochondria] + acetyl-CoA [mitochondria] + AMP [mitochondria] + H2O2 [mitochondria] + NADH [mitochondria] + PPi [mitochondria]
   Genes: HSD17B10

241. (No3) (HMR_6484No3)
   2.3837e-06 prot_P40939 [extracellular] + pmet_HMR_6484 [mitochondria] => 9-carboxy-alpha-chromanol [mitochondria] + acetyl-CoA [mitochondria] + AMP [mitochondria] + H2O2 [mitochondria] + NADH [mitochondria] + PPi [mitochondria]
   Genes: HADHA

242. (No4) (HMR_6484No4)
   12.8601 prot_O15254 [extracellular] + pmet_HMR_6484 [mitochondria] => 9-carboxy-alpha-chromanol [mitochondria] + acetyl-CoA [mitochondria] + AMP [mitochondria] + H2O2 [mitochondria] + NADH [mitochondria] + PPi [mitochondria]
   Genes: ACOX3

243. (No5) (HMR_6484No5)
   8.4175e-07 prot_O00154 [extracellular] + pmet_HMR_6484 [mitochondria] => 9-carboxy-alpha-chromanol [mitochondria] + acetyl-CoA [mitochondria] + AMP [mitochondria] + H2O2 [mitochondria] + NADH [mitochondria] + PPi [mitochondria]
   Genes: ACOT7

244. (No6) (HMR_6484No6)
   1.5964e-07 prot_O14734 [extracellular] + pmet_HMR_6484 [mitochondria] => 9-carboxy-alpha-chromanol [mitochondria] + acetyl-CoA [mitochondria] + AMP [mitochondria] + H2O2 [mitochondria] + NADH [mitochondria] + PPi [mitochondria]
   Genes: ACOT8

245. (No7) (HMR_6484No7)
   8.4175e-07 prot_P49753 [extracellular] + pmet_HMR_6484 [mitochondria] => 9-carboxy-alpha-chromanol [mitochondria] + acetyl-CoA [mitochondria] + AMP [mitochondria] + H2O2 [mitochondria] + NADH [mitochondria] + PPi [mitochondria]
   Genes: ACOT2

246. (No8) (HMR_6484No8)
   4.9017e-08 prot_P30084 [extracellular] + pmet_HMR_6484 [mitochondria] => 9-carboxy-alpha-chromanol [mitochondria] + acetyl-CoA [mitochondria] + AMP [mitochondria] + H2O2 [mitochondria] + NADH [mitochondria] + PPi [mitochondria]
   Genes: ECHS1

247. (No9) (HMR_6484No9)
   4.6296e-05 prot_Q6PCB7 [extracellular] + pmet_HMR_6484 [mitochondria] => 9-carboxy-alpha-chromanol [mitochondria] + acetyl-CoA [mitochondria] + AMP [mitochondria] + H2O2 [mitochondria] + NADH [mitochondria] + PPi [mitochondria]
   Genes: SLC27A1

248. (No10) (HMR_6484No10)
   1.4172e-06 prot_P51659 [extracellular] + pmet_HMR_6484 [mitochondria] => 9-carboxy-alpha-chromanol [mitochondria] + acetyl-CoA [mitochondria] + AMP [mitochondria] + H2O2 [mitochondria] + NADH [mitochondria] + PPi [mitochondria]
   Genes: HSD17B4

249. (No11) (HMR_6484No11)
   8.4175e-07 prot_Q14032 [extracellular] + pmet_HMR_6484 [mitochondria] => 9-carboxy-alpha-chromanol [mitochondria] + acetyl-CoA [mitochondria] + AMP [mitochondria] + H2O2 [mitochondria] + NADH [mitochondria] + PPi [mitochondria]
   Genes: BAAT

250. (No12) (HMR_6484No12)
   1.8769e-05 prot_P55084 [extracellular] + pmet_HMR_6484 [mitochondria] => 9-carboxy-alpha-chromanol [mitochondria] + acetyl-CoA [mitochondria] + AMP [mitochondria] + H2O2 [mitochondria] + NADH [mitochondria] + PPi [mitochondria]
   Genes: HADHB

251. (No13) (HMR_6484No13)
   1.5288e-07 prot_Q16836 [extracellular] + pmet_HMR_6484 [mitochondria] => 9-carboxy-alpha-chromanol [mitochondria] + acetyl-CoA [mitochondria] + AMP [mitochondria] + H2O2 [mitochondria] + NADH [mitochondria] + PPi [mitochondria]
   Genes: HADH

252. (No14) (HMR_6484No14)
   0.0095785 prot_O14975 [extracellular] + pmet_HMR_6484 [mitochondria] => 9-carboxy-alpha-chromanol [mitochondria] + acetyl-CoA [mitochondria] + AMP [mitochondria] + H2O2 [mitochondria] + NADH [mitochondria] + PPi [mitochondria]
   Genes: SLC27A2

253. (No15) (HMR_6484No15)
   4.6296e-05 prot_Q5K4L6 [extracellular] + pmet_HMR_6484 [mitochondria] => 9-carboxy-alpha-chromanol [mitochondria] + acetyl-CoA [mitochondria] + AMP [mitochondria] + H2O2 [mitochondria] + NADH [mitochondria] + PPi [mitochondria]
   Genes: SLC27A3

254. (No16) (HMR_6484No16)
   4.6296e-05 prot_Q4L235 [extracellular] + pmet_HMR_6484 [mitochondria] => 9-carboxy-alpha-chromanol [mitochondria] + acetyl-CoA [mitochondria] + AMP [mitochondria] + H2O2 [mitochondria] + NADH [mitochondria] + PPi [mitochondria]
   Genes: AASDH

255. (No17) (HMR_6484No17)
   12.8601 prot_Q15067 [extracellular] + pmet_HMR_6484 [mitochondria] => 9-carboxy-alpha-chromanol [mitochondria] + acetyl-CoA [mitochondria] + AMP [mitochondria] + H2O2 [mitochondria] + NADH [mitochondria] + PPi [mitochondria]
   Genes: ACOX1

256. (No18) (HMR_6484No18)
   4.6296e-05 prot_Q96CM8 [extracellular] + pmet_HMR_6484 [mitochondria] => 9-carboxy-alpha-chromanol [mitochondria] + acetyl-CoA [mitochondria] + AMP [mitochondria] + H2O2 [mitochondria] + NADH [mitochondria] + PPi [mitochondria]
   Genes: ACSF2

257. (No19) (HMR_6484No19)
   4.6296e-05 prot_Q6P1M0 [extracellular] + pmet_HMR_6484 [mitochondria] => 9-carboxy-alpha-chromanol [mitochondria] + acetyl-CoA [mitochondria] + AMP [mitochondria] + H2O2 [mitochondria] + NADH [mitochondria] + PPi [mitochondria]
   Genes: SLC27A4

258. (No20) (HMR_6484No20)
   1.8769e-05 prot_P42765 [extracellular] + pmet_HMR_6484 [mitochondria] => 9-carboxy-alpha-chromanol [mitochondria] + acetyl-CoA [mitochondria] + AMP [mitochondria] + H2O2 [mitochondria] + NADH [mitochondria] + PPi [mitochondria]
   Genes: ACAA2

259. (No21) (HMR_6484No21)
   4.6296e-05 prot_Q4G176 [extracellular] + pmet_HMR_6484 [mitochondria] => 9-carboxy-alpha-chromanol [mitochondria] + acetyl-CoA [mitochondria] + AMP [mitochondria] + H2O2 [mitochondria] + NADH [mitochondria] + PPi [mitochondria]
   Genes: ACSF3

260. (No22) (HMR_6484No22)
   8.4175e-07 prot_Q8N9L9 [extracellular] + pmet_HMR_6484 [mitochondria] => 9-carboxy-alpha-chromanol [mitochondria] + acetyl-CoA [mitochondria] + AMP [mitochondria] + H2O2 [mitochondria] + NADH [mitochondria] + PPi [mitochondria]
   Genes: ACOT4

261. (No23) (HMR_6484No23)
   8.4175e-07 prot_Q86TX2 [extracellular] + pmet_HMR_6484 [mitochondria] => 9-carboxy-alpha-chromanol [mitochondria] + acetyl-CoA [mitochondria] + AMP [mitochondria] + H2O2 [mitochondria] + NADH [mitochondria] + PPi [mitochondria]
   Genes: ACOT1

262. (No24) (HMR_6484No24)
   4.5612e-06 prot_Q9UHK6 [extracellular] + pmet_HMR_6484 [mitochondria] => 9-carboxy-alpha-chromanol [mitochondria] + acetyl-CoA [mitochondria] + AMP [mitochondria] + H2O2 [mitochondria] + NADH [mitochondria] + PPi [mitochondria]
   Genes: AMACR

263. (arm) (arm_HMR_6426)
   alpha-tocotrienol + H+ + NADPH + O2 => pmet_HMR_6426  (cytosol)
   Genes: CYP4F11 or CYP4F22 or CYP4F2 or CYP4F8 or CYP4F3

264. (No1) (HMR_6426No1)
   0.0006065 prot_Q9HBI6 [extracellular] + pmet_HMR_6426 [cytosol] => 13-hydroxy-alpha-tocotrienol [cytosol] + H2O [cytosol] + NADP+ [cytosol]
   Genes: CYP4F11

265. (arm) (arm_HMR_6428)
   13-hydroxy-alpha-tocotrienol + NADPH + O2 => pmet_HMR_6428  (cytosol)
   Genes: CYP4F11 or CYP4F22 or CYP4F2 or CYP4F8 or CYP4F3

266. (No1) (HMR_6428No1)
   0.0006065 prot_Q9HBI6 [extracellular] + pmet_HMR_6428 [cytosol] => 13-carboxy-alpha-tocotrienol [cytosol] + H+ [cytosol] + H2O [cytosol] + NADP+ [cytosol]
   Genes: CYP4F11

267. (No2) (HMR_6428No2)
   0.00010808 prot_Q6NT55 [extracellular] + pmet_HMR_6428 [cytosol] => 13-carboxy-alpha-tocotrienol [cytosol] + H+ [cytosol] + H2O [cytosol] + NADP+ [cytosol]
   Genes: CYP4F22

268. (No3) (HMR_6428No3)
   0.0006065 prot_P78329 [extracellular] + pmet_HMR_6428 [cytosol] => 13-carboxy-alpha-tocotrienol [cytosol] + H+ [cytosol] + H2O [cytosol] + NADP+ [cytosol]
   Genes: CYP4F2

269. (No4) (HMR_6428No4)
   2.1786e-05 prot_P98187 [extracellular] + pmet_HMR_6428 [cytosol] => 13-carboxy-alpha-tocotrienol [cytosol] + H+ [cytosol] + H2O [cytosol] + NADP+ [cytosol]
   Genes: CYP4F8

270. (No5) (HMR_6428No5)
   9.1075e-06 prot_Q08477 [extracellular] + pmet_HMR_6428 [cytosol] => 13-carboxy-alpha-tocotrienol [cytosol] + H+ [cytosol] + H2O [cytosol] + NADP+ [cytosol]
   Genes: CYP4F3

271. (No2) (HMR_6426No2)
   0.00010808 prot_Q6NT55 [extracellular] + pmet_HMR_6426 [cytosol] => 13-hydroxy-alpha-tocotrienol [cytosol] + H2O [cytosol] + NADP+ [cytosol]
   Genes: CYP4F22

272. (No3) (HMR_6426No3)
   0.0006065 prot_P78329 [extracellular] + pmet_HMR_6426 [cytosol] => 13-hydroxy-alpha-tocotrienol [cytosol] + H2O [cytosol] + NADP+ [cytosol]
   Genes: CYP4F2

273. (No4) (HMR_6426No4)
   2.1786e-05 prot_P98187 [extracellular] + pmet_HMR_6426 [cytosol] => 13-hydroxy-alpha-tocotrienol [cytosol] + H2O [cytosol] + NADP+ [cytosol]
   Genes: CYP4F8

274. (No5) (HMR_6426No5)
   9.1075e-06 prot_Q08477 [extracellular] + pmet_HMR_6426 [cytosol] => 13-hydroxy-alpha-tocotrienol [cytosol] + H2O [cytosol] + NADP+ [cytosol]
   Genes: CYP4F3

275. (arm) (arm_HMR_6427)
   alpha-tocotrienol + H+ + NADPH + O2 => pmet_HMR_6427  (endoplasmic reticulum)
   Genes: CYP4F11 or CYP4F22 or CYP4F2 or CYP4F8 or CYP4F3

276. (No1) (HMR_6427No1)
   0.0006065 prot_Q9HBI6 [extracellular] + pmet_HMR_6427 [endoplasmic reticulum] => 13-hydroxy-alpha-tocotrienol [endoplasmic reticulum] + H2O [endoplasmic reticulum] + NADP+ [endoplasmic reticulum]
   Genes: CYP4F11

277. (arm) (arm_HMR_6429)
   13-hydroxy-alpha-tocotrienol + NADPH + O2 => pmet_HMR_6429  (endoplasmic reticulum)
   Genes: CYP4F11 or CYP4F22 or CYP4F2 or CYP4F8 or CYP4F3

278. (No1) (HMR_6429No1)
   0.0006065 prot_Q9HBI6 [extracellular] + pmet_HMR_6429 [endoplasmic reticulum] => 13-carboxy-alpha-tocotrienol [endoplasmic reticulum] + H+ [endoplasmic reticulum] + H2O [endoplasmic reticulum] + NADP+ [endoplasmic reticulum]
   Genes: CYP4F11

279. (No2) (HMR_6429No2)
   0.00010808 prot_Q6NT55 [extracellular] + pmet_HMR_6429 [endoplasmic reticulum] => 13-carboxy-alpha-tocotrienol [endoplasmic reticulum] + H+ [endoplasmic reticulum] + H2O [endoplasmic reticulum] + NADP+ [endoplasmic reticulum]
   Genes: CYP4F22

280. (No3) (HMR_6429No3)
   0.0006065 prot_P78329 [extracellular] + pmet_HMR_6429 [endoplasmic reticulum] => 13-carboxy-alpha-tocotrienol [endoplasmic reticulum] + H+ [endoplasmic reticulum] + H2O [endoplasmic reticulum] + NADP+ [endoplasmic reticulum]
   Genes: CYP4F2

281. (No4) (HMR_6429No4)
   2.1786e-05 prot_P98187 [extracellular] + pmet_HMR_6429 [endoplasmic reticulum] => 13-carboxy-alpha-tocotrienol [endoplasmic reticulum] + H+ [endoplasmic reticulum] + H2O [endoplasmic reticulum] + NADP+ [endoplasmic reticulum]
   Genes: CYP4F8

282. (No5) (HMR_6429No5)
   9.1075e-06 prot_Q08477 [extracellular] + pmet_HMR_6429 [endoplasmic reticulum] => 13-carboxy-alpha-tocotrienol [endoplasmic reticulum] + H+ [endoplasmic reticulum] + H2O [endoplasmic reticulum] + NADP+ [endoplasmic reticulum]
   Genes: CYP4F3

283. (No2) (HMR_6427No2)
   0.00010808 prot_Q6NT55 [extracellular] + pmet_HMR_6427 [endoplasmic reticulum] => 13-hydroxy-alpha-tocotrienol [endoplasmic reticulum] + H2O [endoplasmic reticulum] + NADP+ [endoplasmic reticulum]
   Genes: CYP4F22

284. (No3) (HMR_6427No3)
   0.0006065 prot_P78329 [extracellular] + pmet_HMR_6427 [endoplasmic reticulum] => 13-hydroxy-alpha-tocotrienol [endoplasmic reticulum] + H2O [endoplasmic reticulum] + NADP+ [endoplasmic reticulum]
   Genes: CYP4F2

285. (No4) (HMR_6427No4)
   2.1786e-05 prot_P98187 [extracellular] + pmet_HMR_6427 [endoplasmic reticulum] => 13-hydroxy-alpha-tocotrienol [endoplasmic reticulum] + H2O [endoplasmic reticulum] + NADP+ [endoplasmic reticulum]
   Genes: CYP4F8

286. (No5) (HMR_6427No5)
   9.1075e-06 prot_Q08477 [extracellular] + pmet_HMR_6427 [endoplasmic reticulum] => 13-hydroxy-alpha-tocotrienol [endoplasmic reticulum] + H2O [endoplasmic reticulum] + NADP+ [endoplasmic reticulum]
   Genes: CYP4F3

287. (arm) (arm_HMR_6432)
   13-carboxy-alpha-tocotrienol + ATP + CoA + 3 H+ + H2O + NAD+ + O2 => pmet_HMR_6432  (mitochondria)
   Genes: ACAA1 or HSD17B10 or HADHA or ACOX3 or ACOT7 or ACOT8 or ACOT2 or ECHS1 or SLC27A1 or HSD17B4 or BAAT or HADHB or HADH or SLC27A2 or SLC27A3 or AASDH or ACOX1 or ACSF2 or SLC27A4 or ACAA2 or ACSF3 or ACOT4 or ACOT1 or AMACR

288. (No1) (HMR_6432No1)
   1.8769e-05 prot_P09110 [extracellular] + pmet_HMR_6432 [mitochondria] => 11-carboxy-alpha-tocotrienol [mitochondria] + AMP [mitochondria] + H2O2 [mitochondria] + NADH [mitochondria] + PPi [mitochondria] + propanoyl-CoA [mitochondria]
   Genes: ACAA1

289. (arm) (arm_HMR_6433)
   11-carboxy-alpha-tocotrienol + ATP + CoA + H+ + H2O + NAD+ + O2 => pmet_HMR_6433  (mitochondria)
   Genes: ACAA1 or HSD17B10 or HADHA or ACOX3 or ACOT7 or ACOT8 or DECR1 or ACOT2 or ECHS1 or SLC27A1 or HSD17B4 or BAAT or HADHB or HADH or SLC27A2 or SLC27A3 or AASDH or ACOX1 or ACSF2 or SLC27A4 or ACAA2 or ECI1 or ACSF3 or ACOT4 or ACOT1 or ECI2 or AMACR or DECR2

290. (No1) (HMR_6433No1)
   1.8769e-05 prot_P09110 [extracellular] + pmet_HMR_6433 [mitochondria] => 9-carboxy-alpha-tocotrienol [mitochondria] + acetyl-CoA [mitochondria] + AMP [mitochondria] + H2O2 [mitochondria] + NADH [mitochondria] + PPi [mitochondria]
   Genes: ACAA1

291. HMR_6434
   9-carboxy-alpha-tocotrienol + ATP + CoA + 3 H+ + H2O + NAD+ + O2 => 7-carboxy-alpha-tocotrienol + AMP + H2O2 + NADH + PPi + propanoyl-CoA  (mitochondria)

292. (arm) (arm_HMR_6435)
   7-carboxy-alpha-tocotrienol + ATP + CoA + 3 H+ + H2O + NAD+ + O2 => pmet_HMR_6435  (mitochondria)
   Genes: ACAA1 or HSD17B10 or HADHA or ACOX3 or ACOT7 or ACOT8 or DECR1 or ACOT2 or ECHS1 or SLC27A1 or HSD17B4 or BAAT or HADHB or HADH or SLC27A2 or SLC27A3 or AASDH or ACOX1 or ACSF2 or SLC27A4 or ACAA2 or ECI1 or ACSF3 or ACOT4 or ACOT1 or ECI2 or AMACR or DECR2

293. (No1) (HMR_6435No1)
   1.8769e-05 prot_P09110 [extracellular] + pmet_HMR_6435 [mitochondria] => 5-carboxy-alpha-chromanol [mitochondria] + acetyl-CoA [mitochondria] + AMP [mitochondria] + H2O2 [mitochondria] + NADH [mitochondria] + PPi [mitochondria]
   Genes: ACAA1

294. (No2) (HMR_6435No2)
   1.5288e-07 prot_Q99714 [extracellular] + pmet_HMR_6435 [mitochondria] => 5-carboxy-alpha-chromanol [mitochondria] + acetyl-CoA [mitochondria] + AMP [mitochondria] + H2O2 [mitochondria] + NADH [mitochondria] + PPi [mitochondria]
   Genes: HSD17B10

295. (No3) (HMR_6435No3)
   2.3837e-06 prot_P40939 [extracellular] + pmet_HMR_6435 [mitochondria] => 5-carboxy-alpha-chromanol [mitochondria] + acetyl-CoA [mitochondria] + AMP [mitochondria] + H2O2 [mitochondria] + NADH [mitochondria] + PPi [mitochondria]
   Genes: HADHA

296. (No4) (HMR_6435No4)
   12.8601 prot_O15254 [extracellular] + pmet_HMR_6435 [mitochondria] => 5-carboxy-alpha-chromanol [mitochondria] + acetyl-CoA [mitochondria] + AMP [mitochondria] + H2O2 [mitochondria] + NADH [mitochondria] + PPi [mitochondria]
   Genes: ACOX3

297. (No5) (HMR_6435No5)
   8.4175e-07 prot_O00154 [extracellular] + pmet_HMR_6435 [mitochondria] => 5-carboxy-alpha-chromanol [mitochondria] + acetyl-CoA [mitochondria] + AMP [mitochondria] + H2O2 [mitochondria] + NADH [mitochondria] + PPi [mitochondria]
   Genes: ACOT7

298. (No6) (HMR_6435No6)
   1.5964e-07 prot_O14734 [extracellular] + pmet_HMR_6435 [mitochondria] => 5-carboxy-alpha-chromanol [mitochondria] + acetyl-CoA [mitochondria] + AMP [mitochondria] + H2O2 [mitochondria] + NADH [mitochondria] + PPi [mitochondria]
   Genes: ACOT8

299. (No7) (HMR_6435No7)
   6.4094e-05 prot_Q16698 [extracellular] + pmet_HMR_6435 [mitochondria] => 5-carboxy-alpha-chromanol [mitochondria] + acetyl-CoA [mitochondria] + AMP [mitochondria] + H2O2 [mitochondria] + NADH [mitochondria] + PPi [mitochondria]
   Genes: DECR1

300. (No8) (HMR_6435No8)
   8.4175e-07 prot_P49753 [extracellular] + pmet_HMR_6435 [mitochondria] => 5-carboxy-alpha-chromanol [mitochondria] + acetyl-CoA [mitochondria] + AMP [mitochondria] + H2O2 [mitochondria] + NADH [mitochondria] + PPi [mitochondria]
   Genes: ACOT2

301. (No9) (HMR_6435No9)
   4.9017e-08 prot_P30084 [extracellular] + pmet_HMR_6435 [mitochondria] => 5-carboxy-alpha-chromanol [mitochondria] + acetyl-CoA [mitochondria] + AMP [mitochondria] + H2O2 [mitochondria] + NADH [mitochondria] + PPi [mitochondria]
   Genes: ECHS1

302. (No10) (HMR_6435No10)
   4.6296e-05 prot_Q6PCB7 [extracellular] + pmet_HMR_6435 [mitochondria] => 5-carboxy-alpha-chromanol [mitochondria] + acetyl-CoA [mitochondria] + AMP [mitochondria] + H2O2 [mitochondria] + NADH [mitochondria] + PPi [mitochondria]
   Genes: SLC27A1

303. (No11) (HMR_6435No11)
   1.4172e-06 prot_P51659 [extracellular] + pmet_HMR_6435 [mitochondria] => 5-carboxy-alpha-chromanol [mitochondria] + acetyl-CoA [mitochondria] + AMP [mitochondria] + H2O2 [mitochondria] + NADH [mitochondria] + PPi [mitochondria]
   Genes: HSD17B4

304. (No12) (HMR_6435No12)
   8.4175e-07 prot_Q14032 [extracellular] + pmet_HMR_6435 [mitochondria] => 5-carboxy-alpha-chromanol [mitochondria] + acetyl-CoA [mitochondria] + AMP [mitochondria] + H2O2 [mitochondria] + NADH [mitochondria] + PPi [mitochondria]
   Genes: BAAT

305. (No13) (HMR_6435No13)
   1.8769e-05 prot_P55084 [extracellular] + pmet_HMR_6435 [mitochondria] => 5-carboxy-alpha-chromanol [mitochondria] + acetyl-CoA [mitochondria] + AMP [mitochondria] + H2O2 [mitochondria] + NADH [mitochondria] + PPi [mitochondria]
   Genes: HADHB

306. (No14) (HMR_6435No14)
   1.5288e-07 prot_Q16836 [extracellular] + pmet_HMR_6435 [mitochondria] => 5-carboxy-alpha-chromanol [mitochondria] + acetyl-CoA [mitochondria] + AMP [mitochondria] + H2O2 [mitochondria] + NADH [mitochondria] + PPi [mitochondria]
   Genes: HADH

307. (No15) (HMR_6435No15)
   0.0095785 prot_O14975 [extracellular] + pmet_HMR_6435 [mitochondria] => 5-carboxy-alpha-chromanol [mitochondria] + acetyl-CoA [mitochondria] + AMP [mitochondria] + H2O2 [mitochondria] + NADH [mitochondria] + PPi [mitochondria]
   Genes: SLC27A2

308. (No16) (HMR_6435No16)
   4.6296e-05 prot_Q5K4L6 [extracellular] + pmet_HMR_6435 [mitochondria] => 5-carboxy-alpha-chromanol [mitochondria] + acetyl-CoA [mitochondria] + AMP [mitochondria] + H2O2 [mitochondria] + NADH [mitochondria] + PPi [mitochondria]
   Genes: SLC27A3

309. (No17) (HMR_6435No17)
   4.6296e-05 prot_Q4L235 [extracellular] + pmet_HMR_6435 [mitochondria] => 5-carboxy-alpha-chromanol [mitochondria] + acetyl-CoA [mitochondria] + AMP [mitochondria] + H2O2 [mitochondria] + NADH [mitochondria] + PPi [mitochondria]
   Genes: AASDH

310. (No18) (HMR_6435No18)
   12.8601 prot_Q15067 [extracellular] + pmet_HMR_6435 [mitochondria] => 5-carboxy-alpha-chromanol [mitochondria] + acetyl-CoA [mitochondria] + AMP [mitochondria] + H2O2 [mitochondria] + NADH [mitochondria] + PPi [mitochondria]
   Genes: ACOX1

311. (No19) (HMR_6435No19)
   4.6296e-05 prot_Q96CM8 [extracellular] + pmet_HMR_6435 [mitochondria] => 5-carboxy-alpha-chromanol [mitochondria] + acetyl-CoA [mitochondria] + AMP [mitochondria] + H2O2 [mitochondria] + NADH [mitochondria] + PPi [mitochondria]
   Genes: ACSF2

312. (No20) (HMR_6435No20)
   4.6296e-05 prot_Q6P1M0 [extracellular] + pmet_HMR_6435 [mitochondria] => 5-carboxy-alpha-chromanol [mitochondria] + acetyl-CoA [mitochondria] + AMP [mitochondria] + H2O2 [mitochondria] + NADH [mitochondria] + PPi [mitochondria]
   Genes: SLC27A4

313. (No21) (HMR_6435No21)
   1.8769e-05 prot_P42765 [extracellular] + pmet_HMR_6435 [mitochondria] => 5-carboxy-alpha-chromanol [mitochondria] + acetyl-CoA [mitochondria] + AMP [mitochondria] + H2O2 [mitochondria] + NADH [mitochondria] + PPi [mitochondria]
   Genes: ACAA2

314. (No22) (HMR_6435No22)
   1.0175e-05 prot_P42126 [extracellular] + pmet_HMR_6435 [mitochondria] => 5-carboxy-alpha-chromanol [mitochondria] + acetyl-CoA [mitochondria] + AMP [mitochondria] + H2O2 [mitochondria] + NADH [mitochondria] + PPi [mitochondria]
   Genes: ECI1

315. (No23) (HMR_6435No23)
   4.6296e-05 prot_Q4G176 [extracellular] + pmet_HMR_6435 [mitochondria] => 5-carboxy-alpha-chromanol [mitochondria] + acetyl-CoA [mitochondria] + AMP [mitochondria] + H2O2 [mitochondria] + NADH [mitochondria] + PPi [mitochondria]
   Genes: ACSF3

316. (No24) (HMR_6435No24)
   8.4175e-07 prot_Q8N9L9 [extracellular] + pmet_HMR_6435 [mitochondria] => 5-carboxy-alpha-chromanol [mitochondria] + acetyl-CoA [mitochondria] + AMP [mitochondria] + H2O2 [mitochondria] + NADH [mitochondria] + PPi [mitochondria]
   Genes: ACOT4

317. (No25) (HMR_6435No25)
   8.4175e-07 prot_Q86TX2 [extracellular] + pmet_HMR_6435 [mitochondria] => 5-carboxy-alpha-chromanol [mitochondria] + acetyl-CoA [mitochondria] + AMP [mitochondria] + H2O2 [mitochondria] + NADH [mitochondria] + PPi [mitochondria]
   Genes: ACOT1

318. (No26) (HMR_6435No26)
   1.0175e-05 prot_O75521 [extracellular] + pmet_HMR_6435 [mitochondria] => 5-carboxy-alpha-chromanol [mitochondria] + acetyl-CoA [mitochondria] + AMP [mitochondria] + H2O2 [mitochondria] + NADH [mitochondria] + PPi [mitochondria]
   Genes: ECI2

319. (No27) (HMR_6435No27)
   4.5612e-06 prot_Q9UHK6 [extracellular] + pmet_HMR_6435 [mitochondria] => 5-carboxy-alpha-chromanol [mitochondria] + acetyl-CoA [mitochondria] + AMP [mitochondria] + H2O2 [mitochondria] + NADH [mitochondria] + PPi [mitochondria]
   Genes: AMACR

320. (No28) (HMR_6435No28)
   6.4094e-05 prot_Q9NUI1 [extracellular] + pmet_HMR_6435 [mitochondria] => 5-carboxy-alpha-chromanol [mitochondria] + acetyl-CoA [mitochondria] + AMP [mitochondria] + H2O2 [mitochondria] + NADH [mitochondria] + PPi [mitochondria]
   Genes: DECR2

321. (No2) (HMR_6433No2)
   1.5288e-07 prot_Q99714 [extracellular] + pmet_HMR_6433 [mitochondria] => 9-carboxy-alpha-tocotrienol [mitochondria] + acetyl-CoA [mitochondria] + AMP [mitochondria] + H2O2 [mitochondria] + NADH [mitochondria] + PPi [mitochondria]
   Genes: HSD17B10

322. (No3) (HMR_6433No3)
   2.3837e-06 prot_P40939 [extracellular] + pmet_HMR_6433 [mitochondria] => 9-carboxy-alpha-tocotrienol [mitochondria] + acetyl-CoA [mitochondria] + AMP [mitochondria] + H2O2 [mitochondria] + NADH [mitochondria] + PPi [mitochondria]
   Genes: HADHA

323. (No4) (HMR_6433No4)
   12.8601 prot_O15254 [extracellular] + pmet_HMR_6433 [mitochondria] => 9-carboxy-alpha-tocotrienol [mitochondria] + acetyl-CoA [mitochondria] + AMP [mitochondria] + H2O2 [mitochondria] + NADH [mitochondria] + PPi [mitochondria]
   Genes: ACOX3

324. (No5) (HMR_6433No5)
   8.4175e-07 prot_O00154 [extracellular] + pmet_HMR_6433 [mitochondria] => 9-carboxy-alpha-tocotrienol [mitochondria] + acetyl-CoA [mitochondria] + AMP [mitochondria] + H2O2 [mitochondria] + NADH [mitochondria] + PPi [mitochondria]
   Genes: ACOT7

325. (No6) (HMR_6433No6)
   1.5964e-07 prot_O14734 [extracellular] + pmet_HMR_6433 [mitochondria] => 9-carboxy-alpha-tocotrienol [mitochondria] + acetyl-CoA [mitochondria] + AMP [mitochondria] + H2O2 [mitochondria] + NADH [mitochondria] + PPi [mitochondria]
   Genes: ACOT8

326. (No7) (HMR_6433No7)
   6.4094e-05 prot_Q16698 [extracellular] + pmet_HMR_6433 [mitochondria] => 9-carboxy-alpha-tocotrienol [mitochondria] + acetyl-CoA [mitochondria] + AMP [mitochondria] + H2O2 [mitochondria] + NADH [mitochondria] + PPi [mitochondria]
   Genes: DECR1

327. (No8) (HMR_6433No8)
   8.4175e-07 prot_P49753 [extracellular] + pmet_HMR_6433 [mitochondria] => 9-carboxy-alpha-tocotrienol [mitochondria] + acetyl-CoA [mitochondria] + AMP [mitochondria] + H2O2 [mitochondria] + NADH [mitochondria] + PPi [mitochondria]
   Genes: ACOT2

328. (No9) (HMR_6433No9)
   4.9017e-08 prot_P30084 [extracellular] + pmet_HMR_6433 [mitochondria] => 9-carboxy-alpha-tocotrienol [mitochondria] + acetyl-CoA [mitochondria] + AMP [mitochondria] + H2O2 [mitochondria] + NADH [mitochondria] + PPi [mitochondria]
   Genes: ECHS1

329. (No10) (HMR_6433No10)
   4.6296e-05 prot_Q6PCB7 [extracellular] + pmet_HMR_6433 [mitochondria] => 9-carboxy-alpha-tocotrienol [mitochondria] + acetyl-CoA [mitochondria] + AMP [mitochondria] + H2O2 [mitochondria] + NADH [mitochondria] + PPi [mitochondria]
   Genes: SLC27A1

330. (No11) (HMR_6433No11)
   1.4172e-06 prot_P51659 [extracellular] + pmet_HMR_6433 [mitochondria] => 9-carboxy-alpha-tocotrienol [mitochondria] + acetyl-CoA [mitochondria] + AMP [mitochondria] + H2O2 [mitochondria] + NADH [mitochondria] + PPi [mitochondria]
   Genes: HSD17B4

331. (No12) (HMR_6433No12)
   8.4175e-07 prot_Q14032 [extracellular] + pmet_HMR_6433 [mitochondria] => 9-carboxy-alpha-tocotrienol [mitochondria] + acetyl-CoA [mitochondria] + AMP [mitochondria] + H2O2 [mitochondria] + NADH [mitochondria] + PPi [mitochondria]
   Genes: BAAT

332. (No13) (HMR_6433No13)
   1.8769e-05 prot_P55084 [extracellular] + pmet_HMR_6433 [mitochondria] => 9-carboxy-alpha-tocotrienol [mitochondria] + acetyl-CoA [mitochondria] + AMP [mitochondria] + H2O2 [mitochondria] + NADH [mitochondria] + PPi [mitochondria]
   Genes: HADHB

333. (No14) (HMR_6433No14)
   1.5288e-07 prot_Q16836 [extracellular] + pmet_HMR_6433 [mitochondria] => 9-carboxy-alpha-tocotrienol [mitochondria] + acetyl-CoA [mitochondria] + AMP [mitochondria] + H2O2 [mitochondria] + NADH [mitochondria] + PPi [mitochondria]
   Genes: HADH

334. (No15) (HMR_6433No15)
   0.0095785 prot_O14975 [extracellular] + pmet_HMR_6433 [mitochondria] => 9-carboxy-alpha-tocotrienol [mitochondria] + acetyl-CoA [mitochondria] + AMP [mitochondria] + H2O2 [mitochondria] + NADH [mitochondria] + PPi [mitochondria]
   Genes: SLC27A2

335. (No16) (HMR_6433No16)
   4.6296e-05 prot_Q5K4L6 [extracellular] + pmet_HMR_6433 [mitochondria] => 9-carboxy-alpha-tocotrienol [mitochondria] + acetyl-CoA [mitochondria] + AMP [mitochondria] + H2O2 [mitochondria] + NADH [mitochondria] + PPi [mitochondria]
   Genes: SLC27A3

336. (No17) (HMR_6433No17)
   4.6296e-05 prot_Q4L235 [extracellular] + pmet_HMR_6433 [mitochondria] => 9-carboxy-alpha-tocotrienol [mitochondria] + acetyl-CoA [mitochondria] + AMP [mitochondria] + H2O2 [mitochondria] + NADH [mitochondria] + PPi [mitochondria]
   Genes: AASDH

337. (No18) (HMR_6433No18)
   12.8601 prot_Q15067 [extracellular] + pmet_HMR_6433 [mitochondria] => 9-carboxy-alpha-tocotrienol [mitochondria] + acetyl-CoA [mitochondria] + AMP [mitochondria] + H2O2 [mitochondria] + NADH [mitochondria] + PPi [mitochondria]
   Genes: ACOX1

338. (No19) (HMR_6433No19)
   4.6296e-05 prot_Q96CM8 [extracellular] + pmet_HMR_6433 [mitochondria] => 9-carboxy-alpha-tocotrienol [mitochondria] + acetyl-CoA [mitochondria] + AMP [mitochondria] + H2O2 [mitochondria] + NADH [mitochondria] + PPi [mitochondria]
   Genes: ACSF2

339. (No20) (HMR_6433No20)
   4.6296e-05 prot_Q6P1M0 [extracellular] + pmet_HMR_6433 [mitochondria] => 9-carboxy-alpha-tocotrienol [mitochondria] + acetyl-CoA [mitochondria] + AMP [mitochondria] + H2O2 [mitochondria] + NADH [mitochondria] + PPi [mitochondria]
   Genes: SLC27A4

340. (No21) (HMR_6433No21)
   1.8769e-05 prot_P42765 [extracellular] + pmet_HMR_6433 [mitochondria] => 9-carboxy-alpha-tocotrienol [mitochondria] + acetyl-CoA [mitochondria] + AMP [mitochondria] + H2O2 [mitochondria] + NADH [mitochondria] + PPi [mitochondria]
   Genes: ACAA2

341. (No22) (HMR_6433No22)
   1.0175e-05 prot_P42126 [extracellular] + pmet_HMR_6433 [mitochondria] => 9-carboxy-alpha-tocotrienol [mitochondria] + acetyl-CoA [mitochondria] + AMP [mitochondria] + H2O2 [mitochondria] + NADH [mitochondria] + PPi [mitochondria]
   Genes: ECI1

342. (No23) (HMR_6433No23)
   4.6296e-05 prot_Q4G176 [extracellular] + pmet_HMR_6433 [mitochondria] => 9-carboxy-alpha-tocotrienol [mitochondria] + acetyl-CoA [mitochondria] + AMP [mitochondria] + H2O2 [mitochondria] + NADH [mitochondria] + PPi [mitochondria]
   Genes: ACSF3

343. (No24) (HMR_6433No24)
   8.4175e-07 prot_Q8N9L9 [extracellular] + pmet_HMR_6433 [mitochondria] => 9-carboxy-alpha-tocotrienol [mitochondria] + acetyl-CoA [mitochondria] + AMP [mitochondria] + H2O2 [mitochondria] + NADH [mitochondria] + PPi [mitochondria]
   Genes: ACOT4

344. (No25) (HMR_6433No25)
   8.4175e-07 prot_Q86TX2 [extracellular] + pmet_HMR_6433 [mitochondria] => 9-carboxy-alpha-tocotrienol [mitochondria] + acetyl-CoA [mitochondria] + AMP [mitochondria] + H2O2 [mitochondria] + NADH [mitochondria] + PPi [mitochondria]
   Genes: ACOT1

345. (No26) (HMR_6433No26)
   1.0175e-05 prot_O75521 [extracellular] + pmet_HMR_6433 [mitochondria] => 9-carboxy-alpha-tocotrienol [mitochondria] + acetyl-CoA [mitochondria] + AMP [mitochondria] + H2O2 [mitochondria] + NADH [mitochondria] + PPi [mitochondria]
   Genes: ECI2

346. (No27) (HMR_6433No27)
   4.5612e-06 prot_Q9UHK6 [extracellular] + pmet_HMR_6433 [mitochondria] => 9-carboxy-alpha-tocotrienol [mitochondria] + acetyl-CoA [mitochondria] + AMP [mitochondria] + H2O2 [mitochondria] + NADH [mitochondria] + PPi [mitochondria]
   Genes: AMACR